Andres (Talon-Jost/SynCom): adenine and adenosine salvage V
Organism: an organism or community that the file does not name
13 reactions and 1 gene.

1. Adenosine aminohydrolase (rxn01137_c0), EC 3.5.4.4
   H2O + H+ + Adenosine → NH3 + Inosine  (cytosol)
   Genes: gnl_DSMZ_unitig_0_quiver_consensus_6061072_6060356

2. inosine:phosphate alpha-D-ribosyltransferase (rxn01358_c0), EC 2.4.2.1
   Phosphate + Inosine ⇌ Ribose 1-phosphate + HYXN  (cytosol)
   Genes: gnl_DSMZ_unitig_0_quiver_consensus_6061072_6060356

3. Deoxyinosine:orthophosphate ribosyltransferase (rxn01985_c0), EC 2.4.2.1
   Phosphate + Deoxyinosine ⇌ HYXN + deoxyribose-1-phosphate  (cytosol)
   Genes: gnl_DSMZ_unitig_0_quiver_consensus_6061072_6060356

4. Deoxyguanosine:orthophosphate ribosyltransferase (rxn01446_c0), EC 2.4.2.1
   Phosphate + Deoxyguanosine ⇌ Guanine + deoxyribose-1-phosphate  (cytosol)
   Genes: gnl_DSMZ_unitig_0_quiver_consensus_6061072_6060356

5. guanosine:phosphate alpha-D-ribosyltransferase (rxn01548_c0), EC 2.4.2.1
   Phosphate + Guanosine ⇌ Ribose 1-phosphate + Guanine  (cytosol)
   Genes: gnl_DSMZ_unitig_0_quiver_consensus_6061072_6060356

6. Adenosine:phosphate alpha-D-ribosyltransferase (rxn01138_c0), EC 2.4.2.1
   Phosphate + Adenosine ⇌ Adenine + Ribose 1-phosphate  (cytosol)
   Genes: gnl_DSMZ_unitig_0_quiver_consensus_6061072_6060356

7. Deoxyadenosine:orthophosphate ribosyltransferase (rxn01859_c0), EC 2.4.2.1
   Phosphate + Deoxyadenosine ⇌ Adenine + deoxyribose-1-phosphate  (cytosol)
   Genes: gnl_DSMZ_unitig_0_quiver_consensus_6061072_6060356

8. deoxyuridine:orthophosphate 2-deoxy-D-ribosyltransferase (rxn01799_c0), EC 2.4.2.1
   Phosphate + Deoxyuridine ⇌ Uracil + deoxyribose-1-phosphate  (cytosol)
   Genes: gnl_DSMZ_unitig_0_quiver_consensus_6061072_6060356

9. purine-nucleoside:phosphate ribosyltransferase (rxn01684_c0), EC 2.4.2.1
   Phosphate + Nebularine ⇌ Ribose 1-phosphate + Purine  (cytosol)
   Genes: gnl_DSMZ_unitig_0_quiver_consensus_6061072_6060356

10. N-Ribosylnicotinamide:orthophosphate ribosyltransferase (rxn01646_c0), EC 2.4.2.1
   Phosphate + N-Ribosylnicotinamide → H+ + Ribose 1-phosphate + Nicotinamide  (cytosol)
   Genes: gnl_DSMZ_unitig_0_quiver_consensus_6061072_6060356

11. Nicotinate D-ribonucleoside:orthophosphate ribosyltransferase (rxn01647_c0), EC 2.4.2.1
   Phosphate + Nicotinate D-ribonucleoside → H+ + Ribose 1-phosphate + Niacin  (cytosol)
   Genes: gnl_DSMZ_unitig_0_quiver_consensus_6061072_6060356

12. Xanthosine:orthophosphate ribosyltransferase (rxn01649_c0), EC 2.4.2.1
   Phosphate + Xanthosine → Ribose 1-phosphate + XAN  (cytosol)
   Genes: gnl_DSMZ_unitig_0_quiver_consensus_6061072_6060356

13. Deoxyadenosine aminohydrolase (rxn01858_c0), EC 3.5.4.4
   H2O + H+ + Deoxyadenosine → NH3 + Deoxyinosine  (cytosol)
   Genes: gnl_DSMZ_unitig_0_quiver_consensus_6061072_6060356